AGORA2 Enterococcus mundtii ATCC 882: Glycine, serine, alanine, and threonine metabolism
Organism: Enterococcus mundtii ATCC 882
6 reactions and 5 genes.

1. aspartate-semialdehyde dehydrogenase, EC 1.2.1.11
   L-Aspartate 4-semialdehyde + NADP+ + phosphate <-> 4-Phospho-L-aspartate + H+ + NADPH  (cytosol)
   Genes: UAC_RS12600

2. aspartate kinase, EC 2.7.2.4
   L-aspartate + ATP <-> 4-Phospho-L-aspartate + ADP  (cytosol)
   Genes: UAC_RS12595

3. glycine cleavage complex, EC 2.1.2.10
   S-Aminomethyldihydrolipoylprotein + 5,6,7,8-Tetrahydrofolate -> Dihydrolipolprotein + 5,10-Methylenetetrahydrofolate + Ammonium  (cytosol)
   Genes: unknown gene and UAC_RS04140

4. glycine-cleavage complex, EC 1.8.1.4
   Dihydrolipolprotein + NAD+ -> H+ + Lipoylprotein + NADH  (cytosol)
   Genes: (unknown gene and UAC_RS04140) or unknown genes and UAC_RS04140)

5. Glycine Hydroxymethyltransferase, Reversible, EC 2.1.2.1
   L-serine + 5,6,7,8-Tetrahydrofolate <-> Glycine + H2O + 5,10-Methylenetetrahydrofolate  (cytosol)
   Genes: UAC_RS14140

6. 3-Phospho-D-glycerateNAD+ 2-oxidoreductase, EC 1.1.1.95
   3-Phospho-D-glycerate + NAD+ <-> 3-phosphonatooxypyruvate(3-) + H+ + NADH  (cytosol)
   Genes: UAC_RS10555

Genes: UAC_RS12600, UAC_RS12595, UAC_RS04140, UAC_RS14140, UAC_RS10555